Tyrosine metabolism in an organism or community that the file does not name
Subsystem of P1_H3 (Mvgnu/glyclact), a genome-scale metabolic model of an organism or community that the file does not name. It holds 6 reactions and 4 genes.
The model file names no subsystems; reactions are grouped by the subsystem or pathway that their identifiers have in BiGG, VMH, KEGG or MetaCyc, so a group may be only a fragment of its pathway.

reaction | equation | compartment | EC | gene rule | PMID
34HPPOR: 4 Hydroxyphenylpyruvateoxygen oxidoreductase | 3-(4-Hydroxyphenyl)pyruvate + O2 => CO2 + Homogentisate | cytosol | 1.13.11.27 | PNJCJDOM_05363 | -
HGNTOR: Homogentisateoxygen 1 2 oxidoreductase  decyclizing | Homogentisate + O2 => 4 Maleylacetoacetate + H+ | cytosol | 1.13.11.5 | PNJCJDOM_05361 | -
MACACI: Maleylacetoacetate isomerase | 4 Maleylacetoacetate => 4 Fumarylacetoacetate | cytosol | 5.2.1.2 | - | -
FUMAC: Fumarylacetoacetase | 4 Fumarylacetoacetate + H2O => Acetoacetate + Fumarate + H+ | cytosol | 3.7.1.2 | PNJCJDOM_05362 | -
HHDDI: 2-hydroxyhepta-2,4-diene-1,7-dioate isomerase | 2-Hydroxyhepta-2-4-dienedioate <=> 2-Oxohept-3-ene-1,7-dioate | cytosol | - | PNJCJDOM_01585 | -
OHEDH: 2-oxo-hept-3-ene-1,7-dioate hydratase | 2-Oxohept-3-ene-1,7-dioate + H2O => 2,4-Dihydroxyhept-2-enedioate | cytosol | 4.2.1.- | - | -